Fatty acid synthesis in Neisseria mucosa ATCC 25996
Subsystem of AGORA 1.03 Neisseria mucosa ATCC 25996, a genome-scale metabolic model of Neisseria mucosa ATCC 25996. It holds 109 reactions and 6 genes.

1. enoyl-[acyl-carrier-protein] reductase (NADH) (n-C10:0) (EAR100x), EC 2.3.1.-
   H+ + NADH + trans-Dec-2-enoyl-[acyl-carrier protein] -> Decanoyl-ACP (n-C10:0ACP) + NAD+  (cytosol)
   Genes: g.2185.peg.997

2. 3-oxoacyl-[acyl-carrier-protein] synthase (n-C12:0) (3OAS120), EC 2.3.1.86
   Decanoyl-ACP (n-C10:0ACP) + H+ + Malonyl-[acyl-carrier protein] -> 3-Oxododecanoyl-[acyl-carrier protein] + acyl carrier protein + CO2  (cytosol)
   Genes: g.2185.peg.1064 and g.2185.peg.571

3. 3-oxoacyl-[acyl-carrier-protein] reductase (n-C12:0) (3OAR120), EC 1.1.1.100, 2.3.1.-, 2.3.1.85
   3-Oxododecanoyl-[acyl-carrier protein] + H+ + NADPH <-> (R)-3-Hydroxydodecanoyl-[acyl-carrier protein] + NADP+  (cytosol)
   Genes: g.2185.peg.1197

4. acyl-[acyl-carrier-protein] synthetase  (n-C18:0) (AACPS6), EC 6.2.1.20
   acyl carrier protein + ATP + octadecanoate (n-C18:0) -> AMP + Octadecanoyl-ACP (n-C18:0ACP) + Diphosphate  (cytosol)

5. acyl-[acyl-carrier-protein] synthetase  (n-C12:0) (AACPS7), EC 6.2.1.
   acyl carrier protein + ATP + laurate -> AMP + Dodecanoyl-ACP (n-C12:0ACP) + Diphosphate  (cytosol)

6. 3-oxoacyl-[acyl-carrier-protein] synthase (n-C14:0) (3OAS140), EC 2.3.1.86
   Dodecanoyl-ACP (n-C12:0ACP) + H+ + Malonyl-[acyl-carrier protein] -> 3-Oxotetradecanoyl-[acyl-carrier protein] + acyl carrier protein + CO2  (cytosol)
   Genes: g.2185.peg.571 and g.2185.peg.1064

7. 3-oxoacyl-[acyl-carrier-protein] reductase (n-C14:0) (3OAR140), EC 1.1.1.100, 2.3.1.-, 2.3.1.85
   3-Oxotetradecanoyl-[acyl-carrier protein] + H+ + NADPH <-> (R)-3-Hydroxytetradecanoyl-[acyl-carrier protein] + NADP+  (cytosol)
   Genes: g.2185.peg.1197

8. Fatty-acyl-ACP synthase (n-C14:0ACP), reversed (FAS140ACPrev)
   acyl carrier protein + CO2 + H2O + Myristoyl-ACP (n-C14:0ACP) + 2 NADP+ -> Dodecanoyl-ACP (n-C12:0ACP) + 3 H+ + Malonyl-[acyl-carrier protein] + 2 NADPH  (cytosol)
   Genes: unknown gene

9. 3-oxoacyl-[acyl-carrier-protein] synthase (n-C10:0) (3OAS100), EC 2.3.1.86
   H+ + Malonyl-[acyl-carrier protein] + Octanoyl-ACP (n-C8:0ACP) -> 3-Oxodecanoyl-[acyl-carrier protein] + acyl carrier protein + CO2  (cytosol)
   Genes: g.2185.peg.571 and g.2185.peg.1064

10. 3-oxoacyl-[acyl-carrier-protein] reductase (n-C10:0) (3OAR100), EC 1.1.1.100, 2.3.1.-, 2.3.1.85
   3-Oxodecanoyl-[acyl-carrier protein] + H+ + NADPH <-> (R)-3-Hydroxydecanoyl-[acyl-carrier protein] + NADP+  (cytosol)
   Genes: g.2185.peg.1197

11. 10-methyl-undecanoyl-ACPmalonyl-[acyl-carrier-protein] C-acyltransferase (decarboxylating) (3OAS10M11)
   10-methyl-undecanoyl-ACP + H+ + Malonyl-[acyl-carrier protein] -> 12-methyl-3-oxo-tridecanoyl-ACP + acyl carrier protein + CO2  (cytosol)
   Genes: g.2185.peg.571 and g.2185.peg.1064

12. 12-methyl-3-oxo-tridecanoyl-ACPNADP+ oxidoreductase (3OAR12M13)
   12-methyl-3-oxo-tridecanoyl-ACP + H+ + NADPH <-> 12-methyl-3-hydroxy-tridecanoyl-ACP + NADP+  (cytosol)
   Genes: g.2185.peg.1197

13. 10-methyl-dodecanoyl-ACPmalonyl-[acyl-carrier-protein] C-acyltransferase (decarboxylating) (3OAS10M12)
   10-methyl-dodecanoyl-ACP + H+ + Malonyl-[acyl-carrier protein] -> 12-methyl-3-oxo-tetra-decanoyl-ACP + acyl carrier protein + CO2  (cytosol)
   Genes: g.2185.peg.571 and g.2185.peg.1064

14. 12-methyl-3-oxo-tetra-decanoyl-ACPNADP+ oxidoreductase (3OAR12M14)
   12-methyl-3-oxo-tetra-decanoyl-ACP + H+ + NADPH <-> 12-methyl-3-hydroxy-tetra-decanoyl-ACP + NADP+  (cytosol)
   Genes: g.2185.peg.1197

15. 12-methyl-3-hydroxy-tetra-decanoyl-ACP hydro-lyase (3HAD12M14)
   12-methyl-3-hydroxy-tetra-decanoyl-ACP -> 12-methyl-trans-tetra-dec-2-enoyl-ACP + H2O  (cytosol)
   Genes: unknown gene

16. 12-methyl-trans-tetra-dec-2-enoyl-ACPNAD+ oxidoreductase (A-specific) (EAR12M14x)
   12-methyl-trans-tetra-dec-2-enoyl-ACP + H+ + NADH -> 12-methyl-tetra-decanoyl-ACP + NAD+  (cytosol)
   Genes: g.2185.peg.997

17. 12-methyl-tetra-decanoyl-ACPmalonyl-[acyl-carrier-protein] C-acyltransferase (decarboxylating) (3OAS12M14)
   12-methyl-tetra-decanoyl-ACP + H+ + Malonyl-[acyl-carrier protein] -> 14-methyl-3-oxo-hexa-decanoyl-ACP + acyl carrier protein + CO2  (cytosol)
   Genes: g.2185.peg.1064 and g.2185.peg.571

18. 14-methyl-3-oxo-hexa-decanoyl-ACPNADP+ oxidoreductase (3OAR14M16)
   14-methyl-3-oxo-hexa-decanoyl-ACP + H+ + NADPH <-> 14-methyl-3-hydroxy-hexa-decanoyl-ACP + NADP+  (cytosol)
   Genes: g.2185.peg.1197

19. 14-methyl-3-hydroxy-hexa-decanoyl-ACP hydro-lyase (3HAD14M16)
   14-methyl-3-hydroxy-hexa-decanoyl-ACP -> 14-methyl-trans-hexa-dec-2-enoyl-ACP + H2O  (cytosol)
   Genes: unknown gene

20. 14-methyl-trans-hexa-dec-2-enoyl-ACPNAD+ oxidoreductase (A-specific) (EAR14M16x)
   14-methyl-trans-hexa-dec-2-enoyl-ACP + H+ + NADH -> 14-methyl-hexa-decanoyl-ACP + NAD+  (cytosol)
   Genes: g.2185.peg.997

21. 11-methyl-dodecanoyl-ACPmalonyl-[acyl-carrier-protein] C-acyltransferase (decarboxylating) (3OAS11M12)
   11-methyl-dodecanoyl-ACP + H+ + Malonyl-[acyl-carrier protein] -> 13-methyl-3-oxo-tetra-decanoyl-ACP + acyl carrier protein + CO2  (cytosol)
   Genes: g.2185.peg.1064 and g.2185.peg.571

22. 13-methyl-3-oxo-tetra-decanoyl-ACPNADP+ oxidoreductase (3OAR13M14)
   13-methyl-3-oxo-tetra-decanoyl-ACP + H+ + NADPH <-> 13-methyl-3-hydroxy-tetra-decanoyl-ACP + NADP+  (cytosol)
   Genes: g.2185.peg.1197

23. 13-methyl-3-hydroxy-tetra-decanoyl-ACP hydro-lyase (3HAD13M14)
   13-methyl-3-hydroxy-tetra-decanoyl-ACP -> 13-methyl-trans-tetra-dec-2-enoyl-ACP + H2O  (cytosol)
   Genes: unknown gene

24. 13-methyl-trans-tetra-dec-2-enoyl-ACPNAD+ oxidoreductase (A-specific) (EAR13M14x)
   13-methyl-trans-tetra-dec-2-enoyl-ACP + H+ + NADH -> 13-methyl-tetra-decanoyl-ACP + NAD+  (cytosol)
   Genes: g.2185.peg.997

25. 13-methyl-tetra-decanoyl-ACPmalonyl-[acyl-carrier-protein] C-acyltransferase (decarboxylating) (3OAS13M14)
   13-methyl-tetra-decanoyl-ACP + H+ + Malonyl-[acyl-carrier protein] -> 15-methyl-3-oxo-hexa-decanoyl-ACP + acyl carrier protein + CO2  (cytosol)
   Genes: g.2185.peg.1064 and g.2185.peg.571

26. 15-methyl-3-oxo-hexa-decanoyl-ACPNADP+ oxidoreductase (3OAR15M16)
   15-methyl-3-oxo-hexa-decanoyl-ACP + H+ + NADPH <-> 15-methyl-3-hydroxy-hexa-decanoyl-ACP + NADP+  (cytosol)
   Genes: g.2185.peg.1197

27. 15-methyl-3-hydroxy-hexa-decanoyl-ACP hydro-lyase (3HAD15M16)
   15-methyl-3-hydroxy-hexa-decanoyl-ACP -> 15-methyl-trans-hexa-dec-2-enoyl-ACP + H2O  (cytosol)
   Genes: unknown gene

28. 15-methyl-trans-hexa-dec-2-enoyl-ACPNAD+ oxidoreductase (A-specific) (EAR15M16x)
   15-methyl-trans-hexa-dec-2-enoyl-ACP + H+ + NADH -> 15-methyl-hexa-decanoyl-ACP + NAD+  (cytosol)
   Genes: g.2185.peg.997

29. 12-methyl-tridecanoyl-ACPmalonyl-[acyl-carrier-protein] C-acyltransferase (decarboxylating) (3OAS12M13)
   12-methyl-tridecanoyl-ACP + H+ + Malonyl-[acyl-carrier protein] -> 14-methyl-3-oxo-pentadecanoyl-ACP + acyl carrier protein + CO2  (cytosol)
   Genes: g.2185.peg.571 and g.2185.peg.1064

30. 14-methyl-3-oxo-pentadecanoyl-ACPNADP+ oxidoreductase (3OAR14M15)
   14-methyl-3-oxo-pentadecanoyl-ACP + H+ + NADPH <-> 14-methyl-3-hydroxy-pentadecanoyl-ACP + NADP+  (cytosol)
   Genes: g.2185.peg.1197

31. 3-oxoacyl-[acyl-carrier-protein] synthase (n-C16:0) (3OAS160), EC 2.3.1.86
   H+ + Malonyl-[acyl-carrier protein] + Myristoyl-ACP (n-C14:0ACP) -> 3-Oxohexadecanoyl-[acyl-carrier protein] + acyl carrier protein + CO2  (cytosol)
   Genes: g.2185.peg.1064 and g.2185.peg.571

32. 3-oxoacyl-[acyl-carrier-protein] reductase (n-C16:0) (3OAR160), EC 1.1.1.100, 2.3.1.-, 2.3.1.85
   3-Oxohexadecanoyl-[acyl-carrier protein] + H+ + NADPH <-> R-3-hydroxypalmitoyl-[acyl-carrier protein] + NADP+  (cytosol)
   Genes: g.2185.peg.1197

33. 3-oxoacyl-[acyl-carrier-protein] synthase (n-C18:0) (3OAS180), EC 2.3.1.41
   H+ + Malonyl-[acyl-carrier protein] + Palmitoyl-ACP (n-C16:0ACP) -> 3-Oxooctadecanoyl-[acyl-carrier protein] + acyl carrier protein + CO2  (cytosol)
   Genes: g.2185.peg.1064 and g.2185.peg.571

34. 3-oxoacyl-[acyl-carrier-protein] reductase (n-C18:0) (3OAR180), EC 1.1.1.100
   3-Oxooctadecanoyl-[acyl-carrier protein] + H+ + NADPH <-> (R)-3-Hydroxyoctadecanoyl-[acyl-carrier protein] + NADP+  (cytosol)
   Genes: g.2185.peg.1197

35. 2-methylpropionyl-ACPmalonyl-[acyl-carrier-protein] C-acyltransferase (decarboxylating) (3OAS2M3)
   2-methylpropionyl-ACP,isobutyryl-ACP + H+ + Malonyl-[acyl-carrier protein] -> 4-methyl-3-oxo-pentanoyl-ACP + acyl carrier protein + CO2  (cytosol)
   Genes: g.2185.peg.1064 and g.2185.peg.571

36. 4-methyl-3-oxo-pentanoyl-ACPNADP+ oxidoreductase (3OAR4M5)
   4-methyl-3-oxo-pentanoyl-ACP + H+ + NADPH <-> 4-methyl-3-hydroxy-pentanoyl-ACP + NADP+  (cytosol)
   Genes: g.2185.peg.1197

37. 3-methylbutanoyl-ACPmalonyl-[acyl-carrier-protein] C-acyltransferase (decarboxylating) (3OAS3M4)
   3-methylbutanoyl-ACP,isovaleryl-ACP + H+ + Malonyl-[acyl-carrier protein] -> 5-methyl-3-oxo-hexanoyl-ACP + acyl carrier protein + CO2  (cytosol)
   Genes: g.2185.peg.571 and g.2185.peg.1064

38. 5-methyl-3-oxo-hexanoyl-ACPNADP+ oxidoreductase (3OAR5M6)
   5-methyl-3-oxo-hexanoyl-ACP + H+ + NADPH <-> 5-methyl-3-hydroxy-hexanoyl-ACP + NADP+  (cytosol)
   Genes: g.2185.peg.1197

39. 5-methyl-3-hydroxy-hexanoyl-ACP hydro-lyase (3HAD5M6)
   5-methyl-3-hydroxy-hexanoyl-ACP -> 5-methyl-trans-hex-2-enoyl-ACP + H2O  (cytosol)
   Genes: unknown gene

40. 5-methyl-trans-hex-2-enoyl-ACPNAD+ oxidoreductase (A-specific) (EAR5M6x)
   5-methyl-trans-hex-2-enoyl-ACP + H+ + NADH -> 5-methyl-hexanoyl-ACP + NAD+  (cytosol)
   Genes: g.2185.peg.997

41. 5-methyl-hexanoyl-ACPmalonyl-[acyl-carrier-protein] C-acyltransferase (decarboxylating) (3OAS5M6)
   5-methyl-hexanoyl-ACP + H+ + Malonyl-[acyl-carrier protein] -> 7-methyl-3-oxo-octanoyl-ACP + acyl carrier protein + CO2  (cytosol)
   Genes: g.2185.peg.571 and g.2185.peg.1064

42. 7-methyl-3-oxo-octanoyl-ACPNADP+ oxidoreductase (3OAR7M8)
   7-methyl-3-oxo-octanoyl-ACP + H+ + NADPH <-> 7-methyl-3-hydroxy-octanoyl-ACP + NADP+  (cytosol)
   Genes: g.2185.peg.1197

43. 7-methyl-3-hydroxy-octanoyl-ACP hydro-lyase (3HAD7M8)
   7-methyl-3-hydroxy-octanoyl-ACP -> 7-methyl-trans-oct-2-enoyl-ACP + H2O  (cytosol)
   Genes: unknown gene

44. 7-methyl-trans-oct-2-enoyl-ACPNAD+ oxidoreductase (A-specific) (EAR7M8x)
   7-methyl-trans-oct-2-enoyl-ACP + H+ + NADH -> 7-methyl-octanoyl-ACP + NAD+  (cytosol)
   Genes: g.2185.peg.997

45. 7-methyl-octanoyl-ACPmalonyl-[acyl-carrier-protein] C-acyltransferase (decarboxylating) (3OAS7M8)
   7-methyl-octanoyl-ACP + H+ + Malonyl-[acyl-carrier protein] -> 9-methyl-3-oxo-decanoyl-ACP + acyl carrier protein + CO2  (cytosol)
   Genes: g.2185.peg.571 and g.2185.peg.1064

46. 9-methyl-3-oxo-decanoyl-ACPNADP+ oxidoreductase (3OAR9M10)
   9-methyl-3-oxo-decanoyl-ACP + H+ + NADPH <-> 9-methyl-3-hydroxy-decanoyl-ACP + NADP+  (cytosol)
   Genes: g.2185.peg.1197

47. 9-methyl-3-hydroxy-decanoyl-ACP hydro-lyase (3HAD9M10)
   9-methyl-3-hydroxy-decanoyl-ACP -> 9-methyl-trans-dec-2-enoyl-ACP + H2O  (cytosol)
   Genes: unknown gene

48. 9-methyl-trans-dec-2-enoyl-ACPNAD+ oxidoreductase (A-specific) (EAR9M10x)
   9-methyl-trans-dec-2-enoyl-ACP + H+ + NADH -> 9-methyl-decanoyl-ACP + NAD+  (cytosol)
   Genes: g.2185.peg.997

49. 9-methyl-decanoyl-ACPmalonyl-[acyl-carrier-protein] C-acyltransferase (decarboxylating) (3OAS9M10)
   9-methyl-decanoyl-ACP + H+ + Malonyl-[acyl-carrier protein] -> 11-methyl-3-oxo-dodecanoyl-ACP + acyl carrier protein + CO2  (cytosol)
   Genes: g.2185.peg.571 and g.2185.peg.1064

50. 11-methyl-3-oxo-dodecanoyl-ACPNADP+ oxidoreductase (3OAR11M12)
   11-methyl-3-oxo-dodecanoyl-ACP + H+ + NADPH <-> 11-methyl-3-hydroxy-dodecanoyl-ACP + NADP+  (cytosol)
   Genes: g.2185.peg.1197

51. 11-methyl-3-hydroxy-dodecanoyl-ACP hydro-lyase (3HAD11M12)
   11-methyl-3-hydroxy-dodecanoyl-ACP -> 11-methyl-trans-dodec-2-enoyl-ACP + H2O  (cytosol)
   Genes: unknown gene

52. 11-methyl-trans-dodec-2-enoyl-ACPNAD+ oxidoreductase (A-specific) (EAR11M12x)
   11-methyl-trans-dodec-2-enoyl-ACP + H+ + NADH -> 11-methyl-dodecanoyl-ACP + NAD+  (cytosol)
   Genes: g.2185.peg.997

53. 4-methyl-3-oxo-hexanoyl-ACPmalonyl-[acyl-carrier-protein] C-acyltransferase (decarboxylating) (3OAS4M3O6)
   2-methylbutanoyl-ACP,2-methylbutyryl-ACP + H+ + Malonyl-[acyl-carrier protein] -> 4-methyl-3-oxo-hexanoyl-ACP + acyl carrier protein + CO2  (cytosol)
   Genes: g.2185.peg.1064 and g.2185.peg.571

54. 4-methyl-3-oxo-hexanoyl-ACPNADP+ oxidoreductase (3OAR4M6)
   4-methyl-3-oxo-hexanoyl-ACP + H+ + NADPH <-> 4-methyl-3-hydroxy-hexanoyl-ACP + NADP+  (cytosol)
   Genes: g.2185.peg.1197

55. 4-methyl-3-hydroxy-hexanoyl-ACP hydro-lyase (3HAD4M6)
   4-methyl-3-hydroxy-hexanoyl-ACP -> 4-methyl-trans-hex-2-enoyl-ACP + H2O  (cytosol)
   Genes: unknown gene

56. 4-methyl-trans-hex-2-enoyl-ACPNAD+ oxidoreductase (A-specific) (EAR4M6x)
   4-methyl-trans-hex-2-enoyl-ACP + H+ + NADH -> 4-methyl-hexanoyl-ACP + NAD+  (cytosol)
   Genes: g.2185.peg.997

57. 4-methyl-hexanoyl-ACPmalonyl-[acyl-carrier-protein] C-acyltransferase (decarboxylating) (3OAS4M6)
   4-methyl-hexanoyl-ACP + H+ + Malonyl-[acyl-carrier protein] -> 6-methyl-3-oxo-octanoyl-ACP + acyl carrier protein + CO2  (cytosol)
   Genes: g.2185.peg.1064 and g.2185.peg.571

58. 6-methyl-3-oxo-octanoyl-ACPNADP+ oxidoreductase (3OAR6M8)
   6-methyl-3-oxo-octanoyl-ACP + H+ + NADPH <-> 6-methyl-3-hydroxy-octanoyl-ACP + NADP+  (cytosol)
   Genes: g.2185.peg.1197

59. 6-methyl-3-hydroxy-octanoyl-ACP hydro-lyase (3HAD6M8)
   6-methyl-3-hydroxy-octanoyl-ACP -> 6-methyl-trans-oct-2-enoyl-ACP + H2O  (cytosol)
   Genes: unknown gene

60. 6-methyl-trans-oct-2-enoyl-ACPNAD+ oxidoreductase (A-specific) (EAR6M8x)
   6-methyl-trans-oct-2-enoyl-ACP + H+ + NADH -> 6-methyl-octanoyl-ACP + NAD+  (cytosol)
   Genes: g.2185.peg.997

61. 6-methyl-octanoyl-ACPmalonyl-[acyl-carrier-protein] C-acyltransferase (decarboxylating) (3OAS6M8)
   6-methyl-octanoyl-ACP + H+ + Malonyl-[acyl-carrier protein] -> 8-methyl-3-oxo-decanoyl-ACP + acyl carrier protein + CO2  (cytosol)
   Genes: g.2185.peg.571 and g.2185.peg.1064

62. 8-methyl-3-oxo-decanoyl-ACPNADP+ oxidoreductase (3OAR8M10)
   8-methyl-3-oxo-decanoyl-ACP + H+ + NADPH <-> 8-methyl-3-hydroxy-decanoyl-ACP + NADP+  (cytosol)
   Genes: g.2185.peg.1197

63. 8-methyl-3-hydroxy-decanoyl-ACP hydro-lyase (3HAD8M10)
   8-methyl-3-hydroxy-decanoyl-ACP -> 8-methyl-trans-dec-2-enoyl-ACP + H2O  (cytosol)
   Genes: unknown gene

64. 8-methyl-trans-dec-2-enoyl-ACPNAD+ oxidoreductase (A-specific) (EAR8M10x)
   8-methyl-trans-dec-2-enoyl-ACP + H+ + NADH -> 8-methyl-decanoyl-ACP + NAD+  (cytosol)
   Genes: g.2185.peg.997

65. 8-methyl-decanoyl-ACPmalonyl-[acyl-carrier-protein] C-acyltransferase (decarboxylating) (3OAS8M10)
   8-methyl-decanoyl-ACP + H+ + Malonyl-[acyl-carrier protein] -> 10-methyl-3-oxo-dodecanoyl-ACP + acyl carrier protein + CO2  (cytosol)
   Genes: g.2185.peg.571 and g.2185.peg.1064

66. 10-methyl-3-oxo-dodecanoyl-ACPNADP+ oxidoreductase (3OAR10M12)
   10-methyl-3-oxo-dodecanoyl-ACP + H+ + NADPH <-> 10-methyl-3-hydroxy-dodecanoyl-ACP + NADP+  (cytosol)
   Genes: g.2185.peg.1197

67. 10-methyl-3-hydroxy-dodecanoyl-ACP hydro-lyase (3HAD10M12)
   10-methyl-3-hydroxy-dodecanoyl-ACP -> 10-methyl-trans-dodec-2-enoyl-ACP + H2O  (cytosol)
   Genes: unknown gene

68. 10-methyl-trans-dodec-2-enoyl-ACPNAD+ oxidoreductase (A-specific) (EAR10M12x)
   10-methyl-trans-dodec-2-enoyl-ACP + H+ + NADH -> 10-methyl-dodecanoyl-ACP + NAD+  (cytosol)
   Genes: g.2185.peg.997

69. 4-methyl-pentanoyl-ACPmalonyl-[acyl-carrier-protein] C-acyltransferase (decarboxylating) (3OAS4M5)
   4-methyl-pentanoyl-ACP + H+ + Malonyl-[acyl-carrier protein] -> 6-methyl-3-oxo-heptanoyl-ACP + acyl carrier protein + CO2  (cytosol)
   Genes: g.2185.peg.571 and g.2185.peg.1064

70. 6-methyl-3-oxo-heptanoyl-ACPNADP+ oxidoreductase (3OAR6M7)
   6-methyl-3-oxo-heptanoyl-ACP + H+ + NADPH <-> 6-methyl-3-hydroxy-heptanoyl-ACP + NADP+  (cytosol)
   Genes: g.2185.peg.1197

71. 3-oxoacyl-[acyl-carrier-protein] synthase (n-C6:0) (3OAS60), EC 2.3.1.86
   Butyryl-ACP (n-C4:0ACP) + H+ + Malonyl-[acyl-carrier protein] -> 3-Oxohexanoyl-[acyl-carrier protein] + acyl carrier protein + CO2  (cytosol)
   Genes: g.2185.peg.571 and g.2185.peg.1064

72. 3-oxoacyl-[acyl-carrier-protein] reductase (n-C6:0) (3OAR60), EC 1.1.1.100, 2.3.1.-, 2.3.1.85
   3-Oxohexanoyl-[acyl-carrier protein] + H+ + NADPH <-> (R)-3-Hydroxyhexanoyl-[acyl-carrier protein] + NADP+  (cytosol)
   Genes: g.2185.peg.1197

73. 6-methyl-heptanoyl-ACPmalonyl-[acyl-carrier-protein] C-acyltransferase (decarboxylating) (3OAS6M7)
   6-methyl-heptanoyl-ACP + H+ + Malonyl-[acyl-carrier protein] -> 8-methyl-3-oxo-nonanoyl-ACP + acyl carrier protein + CO2  (cytosol)
   Genes: g.2185.peg.571 and g.2185.peg.1064

74. 8-methyl-3-oxo-nonanoyl-ACPNADP+ oxidoreductase (3OAR8M9)
   8-methyl-3-oxo-nonanoyl-ACP + H+ + NADPH <-> 8-methyl-3-hydroxy-nonanoyl-ACP + NADP+  (cytosol)
   Genes: g.2185.peg.1197

75. 3-oxoacyl-[acyl-carrier-protein] synthase (n-C8:0) (3OAS80), EC 2.3.1.86
   H+ + Hexanoyl-ACP (n-C6:0ACP) + Malonyl-[acyl-carrier protein] -> 3-Oxooctanoyl-[acyl-carrier protein] + acyl carrier protein + CO2  (cytosol)
   Genes: g.2185.peg.571 and g.2185.peg.1064

76. 3-oxoacyl-[acyl-carrier-protein] reductase (n-C8:0) (3OAR80), EC 1.1.1.100, 2.3.1.-, 2.3.1.85
   3-Oxooctanoyl-[acyl-carrier protein] + H+ + NADPH <-> (R)-3-Hydroxyoctanoyl-[acyl-carrier protein] + NADP+  (cytosol)
   Genes: g.2185.peg.1197

77. 8-methyl-nonanoyl-ACPmalonyl-[acyl-carrier-protein] C-acyltransferase (decarboxylating) (3OAS8M9)
   8-methyl-nonanoyl-ACP + H+ + Malonyl-[acyl-carrier protein] -> 10-methyl-3-oxo-undecanoyl-ACP + acyl carrier protein + CO2  (cytosol)
   Genes: g.2185.peg.571 and g.2185.peg.1064

78. 10-methyl-3-oxo-undecanoyl-ACPNADP+ oxidoreductase (3OAR10M11)
   10-methyl-3-oxo-undecanoyl-ACP + H+ + NADPH <-> 10-methyl-3-hydroxy-undecanoyl-ACP + NADP+  (cytosol)
   Genes: g.2185.peg.1197

79. beta-ketoacyl-ACP synthase (KAS14), EC 2.3.1.-, 2.3.1.179, 2.3.1.180
   Acetyl-ACP + H+ + Malonyl-[acyl-carrier protein] -> acyl carrier protein + Acetoacetyl-ACP + CO2  (cytosol)
   Genes: g.2185.peg.571 and g.2185.peg.1064

80. 3-oxoacyl-[acyl-carrier-protein] reductase (n-C4:0) (3OAR40), EC 1.1.1.100
   Acetoacetyl-ACP + H+ + NADPH <-> (3R)-3-Hydroxyacyl-[acyl-carrier protein] + NADP+  (cytosol)
   Genes: g.2185.peg.1197

81. 3-hydroxy-palmetoyl-ACP synthesis (KAS_HP)
   2 H+ + Malonyl-[acyl-carrier protein] + Myristoyl-ACP (n-C14:0ACP) + NADPH -> R-3-hydroxypalmitoyl-[acyl-carrier protein] + acyl carrier protein + CO2 + NADP+  (cytosol)

82. 10-methyl-trans-undec-2-enoyl-ACPNAD+ oxidoreductase (A-specific) (EAR10M11x)
   10-methyl-trans-undec-2-enoyl-ACP + H+ + NADH -> 10-methyl-undecanoyl-ACP + NAD+  (cytosol)
   Genes: g.2185.peg.997

83. enoyl-[acyl-carrier-protein] reductase (NADH) (n-C12:0) (EAR120x), EC 2.3.1.-
   H+ + NADH + trans-Dodec-2-enoyl-[acyl-carrier protein] -> Dodecanoyl-ACP (n-C12:0ACP) + NAD+  (cytosol)
   Genes: g.2185.peg.997

84. enoyl-[acyl-carrier-protein] reductase (NADH) (n-C12:1) (EAR121x), EC 1.3.1.9
   H+ + NADH + trans-3-cis-5-dodecenoyl-[acyl-carrier protein] -> cis-dodec-5-enoyl-[acyl-carrier protein] (n-C12:1) + NAD+  (cytosol)

85. 12-methyl-trans-tridec-2-enoyl-ACPNAD+ oxidoreductase (A-specific) (EAR12M13x)
   12-methyl-trans-tridec-2-enoyl-ACP + H+ + NADH -> 12-methyl-tridecanoyl-ACP + NAD+  (cytosol)
   Genes: g.2185.peg.997

86. enoyl-[acyl-carrier-protein] reductase (NADH) (n-C14:0) (EAR140x), EC 2.3.1.-
   H+ + NADH + trans-Tetradec-2-enoyl-[acyl-carrier protein] -> Myristoyl-ACP (n-C14:0ACP) + NAD+  (cytosol)
   Genes: g.2185.peg.997

87. enoyl-[acyl-carrier-protein] reductase (NADH) (n-C14:1) (EAR141x), EC 1.3.1.9
   H+ + NADH + trans-3-cis-7-myristoleoyl-[acyl-carrier protein] -> NAD+ + cis-tetradec-7-enoyl-[acyl-carrier protein] (n-C14:1)  (cytosol)

88. 14-methyl-trans-pentadec-2-enoyl-ACPNAD+ oxidoreductase (A-specific) (EAR14M15x)
   14-methyl-trans-pentadec-2-enoyl-ACP + H+ + NADH -> 14-methyl-pentadecanoyl-ACP + NAD+  (cytosol)
   Genes: g.2185.peg.997

89. enoyl-[acyl-carrier-protein] reductase (NADH) (n-C16:0) (EAR160x), EC 1.3.1.9
   H+ + NADH + trans-Hexadec-2-enoyl-[acyl-carrier protein] -> NAD+ + Palmitoyl-ACP (n-C16:0ACP)  (cytosol)
   Genes: g.2185.peg.997

90. enoyl-[acyl-carrier-protein] reductase (NADH) (n-C16:1) (EAR161x), EC 1.3.1.9
   H+ + NADH + trans-3-cis-9-palmitoleoyl-[acyl-carrier protein] -> cis-hexadec-9-enoyl-[acyl-carrier protein] (n-C16:1) + NAD+  (cytosol)

91. enoyl-[acyl-carrier-protein] reductase (NADH) (n-C18:0) (EAR180x), EC 1.3.1.9
   H+ + NADH + trans-octadec-2-enoyl-[acyl-carrier protein] -> NAD+ + Octadecanoyl-ACP (n-C18:0ACP)  (cytosol)
   Genes: g.2185.peg.997

92. enoyl-[acyl-carrier-protein] reductase (NADH) (n-C18:1) (EAR181x), EC 1.3.1.9
   H+ + NADH + trans-3-cis-11-vacceoyl-[acyl-carrier protein] -> NAD+ + cis-octadec-11-enoyl-[acyl-carrier protein] (n-C18:1)  (cytosol)

93. enoyl-[acyl-carrier-protein] reductase (NADH) (n-C4:0) (EAR40x), EC 2.3.1.-
   But-2-enoyl-[acyl-carrier protein] + H+ + NADH -> Butyryl-ACP (n-C4:0ACP) + NAD+  (cytosol)
   Genes: g.2185.peg.997

94. 4-methyl-trans-pent-2-enoyl-ACPNAD+ oxidoreductase (A-specific) (EAR4M5x)
   4-methyl-trans-pent-2-enoyl-ACP + H+ + NADH -> 4-methyl-pentanoyl-ACP + NAD+  (cytosol)
   Genes: g.2185.peg.997

95. enoyl-[acyl-carrier-protein] reductase (NADH) (n-C6:0) (EAR60x), EC 2.3.1.-
   H+ + NADH + trans-Hex-2-enoyl-[acyl-carrier protein] -> Hexanoyl-ACP (n-C6:0ACP) + NAD+  (cytosol)
   Genes: g.2185.peg.997

96. 6-methyl-trans-hept-2-enoyl-ACPNAD+ oxidoreductase (A-specific) (EAR6M7x)
   6-methyl-trans-hept-2-enoyl-ACP + H+ + NADH -> 6-methyl-heptanoyl-ACP + NAD+  (cytosol)
   Genes: g.2185.peg.997

97. enoyl-[acyl-carrier-protein] reductase (NADH) (n-C8:0) (EAR80x), EC 2.3.1.-
   H+ + NADH + trans-Oct-2-enoyl-[acyl-carrier protein] -> NAD+ + Octanoyl-ACP (n-C8:0ACP)  (cytosol)
   Genes: g.2185.peg.997

98. 8-methyl-trans-non-2-enoyl-ACPNAD+ oxidoreductase (A-specific) (EAR8M9x)
   8-methyl-trans-non-2-enoyl-ACP + H+ + NADH -> 8-methyl-nonanoyl-ACP + NAD+  (cytosol)
   Genes: g.2185.peg.997

99. fatty-acid--CoA ligase (tetradecanoate) (FACOAL140)
   ATP + CoA + tetradecanoate (n-C14:0) <-> AMP + Diphosphate + Tetradecanoyl-CoA (n-C14:0CoA)  (cytosol)
   Genes: g.2185.peg.2588 or g.2185.peg.2489

100. fatty-acid--CoA ligase (hexadecanoate) (FACOAL160), EC 6.2.1.3
   ATP + CoA + Hexadecanoate (n-C16:0) <-> AMP + Palmitoyl-CoA (n-C16:0CoA) + Diphosphate  (cytosol)
   Genes: g.2185.peg.2489 or g.2185.peg.2588

101. Fatty-Acid- Coenzyme A Ligase (Hexadecenoate) (FACOAL161)
   ATP + CoA + Hexadecenoate (n-C16:1) <-> AMP + Hexadecenoyl-CoA (n-C16:1CoA) + Diphosphate  (cytosol)
   Genes: g.2185.peg.2489 or g.2185.peg.2588

102. fatty-acid--CoA ligase (octadecanoate) (FACOAL180), EC 6.2.1.3
   ATP + CoA + octadecanoate (n-C18:0) <-> AMP + Diphosphate + Stearoyl-CoA (n-C18:0CoA)  (cytosol)
   Genes: g.2185.peg.2489 or g.2185.peg.2588

103. fatty-acid--CoA ligase (octadecenoate) (FACOAL181)
   ATP + CoA + octadecenoate (n-C18:1) <-> AMP + Octadecenoyl-CoA (n-C18:1CoA) + Diphosphate  (cytosol)
   Genes: g.2185.peg.2588 or g.2185.peg.2489

104. fatty-acid--CoA ligase (ANTEISO15) (FACOALAI15)
   ATP + CoA + Fatty acid (Anteiso-C15:0) <-> fa4coa,Anteiso-C15:0 CoA Anteisopentadecanoyl-CoA + AMP + Diphosphate  (cytosol)
   Genes: g.2185.peg.2588 or g.2185.peg.2489

105. fatty-acid--CoA ligase (ANTEISO17) (FACOALAI17)
   ATP + CoA + Fatty acid (Anteiso-C17:0) <-> fa12coa,Anteiso-C17:0 CoA Anteisoheptadecanoyl-CoA + AMP + Diphosphate  (cytosol)
   Genes: g.2185.peg.2489 or g.2185.peg.2588

106. fatty-acid--CoA ligase (ISO14) (FACOALI14)
   ATP + CoA + Fatty acid (Iso-C14:0) <-> AMP + fa1coa,Iso-C14:0 CoA Isotetradecanoyl-CoA + Diphosphate  (cytosol)
   Genes: g.2185.peg.2588 or g.2185.peg.2489

107. fatty-acid--CoA ligase (ISO15) (FACOALI15)
   ATP + CoA + Fatty acid (Iso-C15:0) <-> AMP + fa3coa,Iso-C15:0 CoA Isopentadecanoyl-CoA + Diphosphate  (cytosol)
   Genes: g.2185.peg.2489 or g.2185.peg.2588

108. fatty-acid--CoA ligase (ISO16) (FACOALI16)
   ATP + CoA + Fatty acid (iso-C16:0) <-> AMP + fa6coa,Iso-C16:0 CoA Isohexadecanoyl-CoA + Diphosphate  (cytosol)
   Genes: g.2185.peg.2489 or g.2185.peg.2588

109. fatty-acid--CoA ligase (ISO17) (FACOALI17)
   ATP + CoA + Fatty acid (Iso-C17:0) <-> AMP + fa11coa, Iso-C17:0 CoA Isoheptadecanoyl-CoA + Diphosphate  (cytosol)
   Genes: g.2185.peg.2489 or g.2185.peg.2588